Cofactor and Prosthetic Group Metabolism in an organism or community that the file does not name
Subsystem of SRR9206344.asm1 (Gibbons-Lab/2021_microbiome_course_data), a genome-scale metabolic model of an organism or community that the file does not name. It holds 15 reactions and 19 genes.
The model file names no subsystems; reactions are grouped by the subsystem or pathway that their identifiers have in BiGG, VMH, KEGG or MetaCyc, so a group may be only a fragment of its pathway.

reaction | equation | compartment | EC | gene rule | PMID
GTP cyclohydrolase II | GTP + 3 H2O -> 2 5 Diamino 6 hydroxy 4 5 phosphoribosylamino pyrimidine + Formate + 2 H+ + Diphosphate | cytosol | - | k141_42_145 | -
ATP:GTP 3'-diphosphotransferase | ATP + GTP -> AMP + Guanosine 3'-diphosphate 5'-triphosphate + H+ | cytosol | 2.7.6.5 | k141_42_196 | -
Nicotinamide ribonucleotide phosphohydrolase | H2O + NMN -> Phosphate + N Ribosylnicotinamide | cytosol | - | k141_48_264 | -
Purine-nucleoside phosphorylase | Phosphate + N Ribosylnicotinamide <-> Nicotinamide + Alpha-D-Ribose 1-phosphate + H+ | cytosol | - | k141_42_23 | -
Nucleotide phosphatase | Nicotinate D-ribonucleoside + Phosphate <-> Nicotinate + Alpha-D-Ribose 1-phosphate + H+ | cytosol | - | k141_42_23 | -
Pantothenate synthase | Beta-Alanine + ATP + (R)-Pantoate -> AMP + (R)-Pantothenate + Diphosphate + H+ | cytosol | - | k141_68_72 | -
Phosphopantothenate-cysteine ligase | D-4'-Phosphopantothenate + CTP + L-Cysteine -> N-((R)-4-Phosphopantothenoyl)-L-cysteine + CMP + Diphosphate + H+ | cytosol | - | k141_48_313 | -
Riboflavin synthase | 4-(1-D-Ribitylamino)-5-aminouracil + 3,4-dihydroxy-2-butanone 4-phosphate -> 6,7-Dimethyl-8-(1-D-ribityl)lumazine + 2 H2O + Phosphate | cytosol | - | k141_48_227 | -
Staphyloferrin A Mediated Iron Acquisition | Fe2+ + Staphyloferrin A <-> Iron bound extracellular staphyloferrin A | extracellular space | - | k141_48_274 | -
Staphyloferrin B Mediated Iron Acquisition | Fe2+ + Staphyloferrin B <-> Iron bound extracellular staphyloferrin B | extracellular space | - | k141_48_274 | -
Superoxide dismutase | 2 Superoxide anion + 2 H+ -> Hydrogen peroxide + O2 | cytosol | - | k141_10_30 | -
Hydrogen peroxide reductase (thioredoxin) | Hydrogen peroxide + Reduced thioredoxin -> 2 H2O + Oxidized thioredoxin | cytosol | 1.11.1.15, 1.11.1.16 | k141_42_153 or k141_42_36 or k141_48_41 or (k141_42_153 and k141_42_36) or (k141_42_193 and k141_42_36) or (k141_42_36 and k141_48_41) or (k141_48_41 and k141_65_92) or (k141_42_36 and k141_48_40 and k141_48_41) | -
Glycine-cleavage complex | GcvH N6-(lipoyl)lysine + Glycine + H+ -> CO2 + S-Aminomethyldihydrolipoylprotein (gcvH) | cytosol | - | k141_48_262 and k141_48_323 | -
Glycine cleavage complex | S-Aminomethyldihydrolipoylprotein (gcvH) + 5,6,7,8-Tetrahydrofolate -> Dihydrolipolprotein (gcvH) + 5,10-Methylenetetrahydrofolate + Ammonium | cytosol | - | k141_1_175 and k141_48_323 | -
Glycine-cleavage complex | Dihydrolipolprotein (gcvH) + NAD+ <-> GcvH N6-(lipoyl)lysine + H+ + NADH | cytosol | - | k141_42_172 and k141_48_323 | -

Genes: k141_48_262, k141_48_323, k141_1_175, k141_42_172, k141_42_145, k141_42_196, k141_48_264, k141_42_23, k141_68_72, k141_48_313, k141_48_227, k141_48_274, k141_10_30, k141_42_153, k141_42_36, k141_48_41, k141_42_193, k141_65_92, k141_48_40